One subsystem of AGORA 1.03 Campylobacter coli JV20, a genome-scale metabolic model of Campylobacter coli JV20: 18 reactions and 4 genes.

- L-alanyl-L-aspartate + Water <-> L-alanine + L-aspartate(1-) in the cytosol. Hydrolysis of L-alanyl-L-aspartate, encoded by 864566.3.peg.370 or (864566.3.peg.384 and 864566.3.peg.385) or 864566.3.peg.836.
- L-alanyl-L-glutamine + Water <-> L-alanine + L-glutamine in the cytosol. Hydrolysis of L-alanyl-L-glutamine, encoded by 864566.3.peg.370 or (864566.3.peg.384 and 864566.3.peg.385) or 864566.3.peg.836.
- L-alanyl-L-glutamate + Water <-> L-alanine + L-glutamate(1-) in the cytosol. Hydrolysis of L-alanyl-L-glutamate, encoded by 864566.3.peg.370 or (864566.3.peg.384 and 864566.3.peg.385) or 864566.3.peg.836.
- L-alanylglycine + Water <-> L-alanine + Glycine in the cytosol. Hydrolysis of L-alanylglycine, encoded by 864566.3.peg.370 or (864566.3.peg.384 and 864566.3.peg.385) or 864566.3.peg.836.
- L-alanyl-L-histidine + Water <-> L-alanine + L-histidine in the cytosol. Hydrolysis of L-alanyl-L-histidine, encoded by 864566.3.peg.370 or (864566.3.peg.384 and 864566.3.peg.385) or 864566.3.peg.836.
- L-alanyl-L-leucine + Water <-> L-alanine + L-leucine in the cytosol. Hydrolysis of L-alanyl-L-leucine, encoded by 864566.3.peg.370 or (864566.3.peg.384 and 864566.3.peg.385) or 864566.3.peg.836.
- L-alanyl-L-threonine + Water <-> L-alanine + L-threonine in the cytosol. Hydrolysis of L-alanyl-L-threonine, encoded by 864566.3.peg.370 or (864566.3.peg.384 and 864566.3.peg.385) or 864566.3.peg.836.
- Water + L-methionyl-L-alanine <-> L-alanine + L-methionine in the cytosol. Hydrolysis of L-methionyl-L-alanine, encoded by 864566.3.peg.370 or (864566.3.peg.384 and 864566.3.peg.385) or 864566.3.peg.836.
- Glycyl-L-methionine + Water <-> Glycine + L-methionine in the cytosol. Hydrolysis of Glycyl-L-methionine, encoded by 864566.3.peg.370 or (864566.3.peg.384 and 864566.3.peg.385) or 864566.3.peg.836.
- Glycyl-L-asparagine + Water <-> L-asparagine + Glycine in the cytosol. Hydrolysis of Glycyl-L-asparagine, encoded by 864566.3.peg.370 or (864566.3.peg.384 and 864566.3.peg.385) or 864566.3.peg.836.
- Glycyl-L-aspartate + Water <-> L-aspartate(1-) + Glycine in the cytosol. Hydrolysis of Glycyl-L-aspartate, encoded by 864566.3.peg.370 or (864566.3.peg.384 and 864566.3.peg.385) or 864566.3.peg.836.
- Glycyl-L-glutamine + Water <-> L-glutamine + Glycine in the cytosol. Hydrolysis of Glycyl-L-glutamine, encoded by 864566.3.peg.370 or (864566.3.peg.384 and 864566.3.peg.385) or 864566.3.peg.836.
- Glycyl-L-glutamate + Water <-> L-glutamate(1-) + Glycine in the cytosol. Hydrolysis of Glycyl-L-glutamate, encoded by 864566.3.peg.370 or (864566.3.peg.384 and 864566.3.peg.385) or 864566.3.peg.836.
- Glycylleucine + Water <-> Glycine + L-leucine in the cytosol. Hydrolysis of Glycylleucine (EC 3.4.11.2), encoded by 864566.3.peg.370 or (864566.3.peg.384 and 864566.3.peg.385) or 864566.3.peg.836.
- Glycylphenylalanine + Water <-> Glycine + L-phenylalanine in the cytosol. Hydrolysis of Glycylphenylalanine (EC 3.4.11.2, 3.4.13), encoded by 864566.3.peg.370 or (864566.3.peg.384 and 864566.3.peg.385) or 864566.3.peg.836.
- Glycylproline + Water <-> Glycine + L-proline in the cytosol. Hydrolysis of Prolylglycine (EC 3.4.13.18), encoded by 864566.3.peg.370 or (864566.3.peg.384 and 864566.3.peg.385) or 864566.3.peg.836.
- Glycyl-L-tyrosine + Water <-> Glycine + L-tyrosine in the cytosol. Hydrolysis of Glycyl-L-tyrosine, encoded by 864566.3.peg.370 or (864566.3.peg.384 and 864566.3.peg.385) or 864566.3.peg.836.
- Gly-Cys + Water -> L-cysteine + Glycine in the cytosol. Gly-Cys aminopeptidase, encoded by 864566.3.peg.370 or (864566.3.peg.384 and 864566.3.peg.385) or 864566.3.peg.836.

Subsystem: Peptide metabolism